chlorophyll cycle in an organism or community that the file does not name
Subsystem of Core_model_1_0_0_alpha (Subasree514/Flux_Simulations), a genome-scale metabolic model of an organism or community that the file does not name. It holds 7 reactions.

- PHYTYL-PYROPHOSPHATE + CHLOROPHYLLIDE-A + H+ ⇌ PPi + CHLOROPHYLL-A in the plastid. RXN1F-66:NIL (EC 2.5.1.62), no gene assigned.
- H+ + OXYGEN-MOLECULE + CHLOROPHYLLIDE-A + NADPH → NADP + H2O + 7-hydroxychlorophyllide a in the plastid. RXN-7676:Chlorophyllide-a oxygenase (EC 1.13.12.14), no gene assigned.
- H+ + OXYGEN-MOLECULE + NADPH + 7-hydroxychlorophyllide a → NADP + 2 H2O + chlorophyllide b in the plastid. RXN-7677:Chlorophyllide-a oxygenase (EC 1.13.12.14), no gene assigned.
- PHYTYL-PYROPHOSPHATE + chlorophyllide b + 2 H+ → PPi + CHLOROPHYLL-B in the plastid. RXN-7674:NIL (EC 2.5.1.-), no gene assigned.
- CHLOROPHYLL-B + NADPH → NADP + 7-hydroxychlorophyll a in the plastid. RXN-7678:NIL (EC 1.1.1.294), no gene assigned.
- 7-hydroxychlorophyll a + 2 H+ + 2 Reduced_ferredoxins → 2 Oxidized_ferredoxins + H2O + CHLOROPHYLL-A in the plastid. RXN-7679:NIL (EC 1.17.7.-), no gene assigned.
- CHLOROPHYLL-B + NADH → NAD + 7-hydroxychlorophyll a in the plastid. RXN-7678:NIL (EC 1.1.1.294), no gene assigned.